One subsystem of Generated by homology with MetaCyc database (JunGeng/Microbiota-D3), a genome-scale metabolic model of Lachnospiraceae bacterium: 5 reactions and 8 genes.

reaction | equation | compartment | EC | gene rule | PMID
2-keto-3-deoxygluconate kinase;2-dehydro-3-deoxygluconokinase;2-keto-3-deoxy-gluconate kinase;2-dehydro-3-deoxy-D-gluconate kinase;2-dehydro-3-deoxygluconate kinase | 2-dehydro-3-deoxy-D-gluconate + ATP => 2-dehydro-3-deoxy-D-gluconate 6-phosphate + ADP + H+ | system | 2.7.1.178, 2.7.1.45 | WP_009255911.1 | -
2-dehydro-3-deoxy-D-gluconate-6-phosphate aldolase;2-keto-3-deoxygluconate 6-phosphate aldolase;2-dehydro-3-deoxy-phosphogluconate aldolase;2-dehydro-3-deoxy-D-gluconate-6-phosphate D-glyceraldehyde-3-phosphate-lyase (pyruvate-forming) | 2-dehydro-3-deoxy-D-gluconate 6-phosphate => D-glyceraldehyde 3-phosphate + pyruvate | system | 4.1.2.55, 4.1.2.14 | WP_009251584.1 or WP_009255912.1 | -
2,3-bisphosphoglycerate-independent phosphoglycerate mutase;2,3-bisphosphoglycerate-dependent phosphoglycerate mutase;cofactor-independent phosphoglycerate mutase | 2-phospho-D-glycerate <=> 3-phospho-D-glycerate | system | 5.4.2.12 | WP_009250866.1 or WP_009252902.1 | -
enolase;phosphoglycerate enolase;phosphopyruvate hydratase | 2-phospho-D-glycerate <=> phosphoenolpyruvate + H2O | system | 4.2.1.11 | WP_009251089.1 or WP_009252897.1 | -
pyruvate kinase | ADP + phosphoenolpyruvate + H+ => ATP + pyruvate | system | 2.7.1.40 | WP_009254865.1 | -

Subsystem: Entner-Doudoroff pathway III (semi-phosphorylative)